Nostoc-punctiforme (paromita98/RECONSTRUCTION-OF-GENOME-SCALE-METABOLIC-MODEL): adenine and adenosine salvage V
Organism: Nostoc punctiforme
13 reactions and 1 gene.

1. Adenosine aminohydrolase (rxn01137_c0), EC 3.5.4.4
   H2O + H+ + Adenosine -> NH3 + Inosine  (cytosol)
   Genes: NC_010628_1_89996_89238

2. inosine:phosphate alpha-D-ribosyltransferase (rxn01358_c0), EC 2.4.2.1
   Phosphate + Inosine <-> Ribose 1-phosphate + HYXN  (cytosol)
   Genes: NC_010628_1_89996_89238

3. Deoxyinosine:orthophosphate ribosyltransferase (rxn01985_c0), EC 2.4.2.1
   Phosphate + Deoxyinosine <-> HYXN + deoxyribose-1-phosphate  (cytosol)
   Genes: NC_010628_1_89996_89238

4. Deoxyguanosine:orthophosphate ribosyltransferase (rxn01446_c0), EC 2.4.2.1
   Phosphate + Deoxyguanosine <-> Guanine + deoxyribose-1-phosphate  (cytosol)
   Genes: NC_010628_1_89996_89238

5. guanosine:phosphate alpha-D-ribosyltransferase (rxn01548_c0), EC 2.4.2.1
   Phosphate + Guanosine <-> Ribose 1-phosphate + Guanine  (cytosol)
   Genes: NC_010628_1_89996_89238

6. Adenosine:phosphate alpha-D-ribosyltransferase (rxn01138_c0), EC 2.4.2.1
   Phosphate + Adenosine <-> Adenine + Ribose 1-phosphate  (cytosol)
   Genes: NC_010628_1_89996_89238

7. Deoxyadenosine:orthophosphate ribosyltransferase (rxn01859_c0), EC 2.4.2.1
   Phosphate + Deoxyadenosine <-> Adenine + deoxyribose-1-phosphate  (cytosol)
   Genes: NC_010628_1_89996_89238

8. deoxyuridine:orthophosphate 2-deoxy-D-ribosyltransferase (rxn01799_c0), EC 2.4.2.1
   Phosphate + Deoxyuridine <-> Uracil + deoxyribose-1-phosphate  (cytosol)
   Genes: NC_010628_1_89996_89238

9. purine-nucleoside:phosphate ribosyltransferase (rxn01684_c0), EC 2.4.2.1
   Phosphate + Nebularine <-> Ribose 1-phosphate + Purine  (cytosol)
   Genes: NC_010628_1_89996_89238

10. N-Ribosylnicotinamide:orthophosphate ribosyltransferase (rxn01646_c0), EC 2.4.2.1
   Phosphate + N-Ribosylnicotinamide -> H+ + Ribose 1-phosphate + Nicotinamide  (cytosol)
   Genes: NC_010628_1_89996_89238

11. Nicotinate D-ribonucleoside:orthophosphate ribosyltransferase (rxn01647_c0), EC 2.4.2.1
   Phosphate + Nicotinate D-ribonucleoside -> H+ + Ribose 1-phosphate + Niacin  (cytosol)
   Genes: NC_010628_1_89996_89238

12. Xanthosine:orthophosphate ribosyltransferase (rxn01649_c0), EC 2.4.2.1
   Phosphate + Xanthosine -> Ribose 1-phosphate + XAN  (cytosol)
   Genes: NC_010628_1_89996_89238

13. Deoxyadenosine aminohydrolase (rxn01858_c0), EC 3.5.4.4
   H2O + H+ + Deoxyadenosine -> NH3 + Deoxyinosine  (cytosol)
   Genes: NC_010628_1_89996_89238